De Novo Triacylglycerol Biosynthesis TG(18:3(6Z,9Z,12Z)/20:3(5Z,8Z,11Z)/24:0) (SMP0091001, PW092021)

Organism: Rattus norvegicus
Category: Metabolic

Summary:
A triglyceride (TG, triacylglycerol, TAG, or triacylglyceride) is an ester derived from glycerol and three fatty acids. Triglycerides are the main constituents of body fat in humans and other animals, as well as vegetable fat. They are also present in the blood to enable the bidirectional transference of adipose fat and blood glucose from the liver, and are a major component of human skin oils (Wikipedia). De novo biosynthesis of triglycerides is also known as the phosphatidic acid pathway, and it is mainly associated with the liver and adipose tissue. All membrane-localized enzymes are coloured dark green in the image. First, dihydroxyacetone phosphate (or glycerone phosphate) from glycolysis is used by the cytosolic enzyme glycerol-3-phosphate dehydrogenase [NAD(+)] to synthesize sn-glycerol 3-phosphate. Second, the mitochondrial outer membrane enzyme glycerol-3-phosphate acyltransferase esterifies an acyl-group to the sn-1 position of sn-glycerol 3-phosphate to form 1-acyl-sn-glycerol 3-phosphate (lysophosphatidic acid or LPA). The next three steps are localized to the endoplasmic reticulum membrane. The enzyme 1-acyl-sn-glycerol-3-phosphate acyltransferase converts LPA into phosphatidic acid (1,2-diacyl-sn-glycerol 3-phosphate) by esterifying an acyl-group to the sn-2 position of the glycerol backbone. Next, magnesium-dependent phosphatidate phosphatase catalyzes the conversion of phosphatidic acid into diacylglycerol. Last, the enzyme diacylglycerol O-acyltransferase synthesizes triacylglycerol from diacylglycerol and a fatty acyl-CoA.

Proteins:
Glycerol-3-phosphate dehydrogenase [NAD(+)] (Gpd1l, D3ZAP9); Glycerol-3-phosphate acyltransferase 2, mitochondrial (Gpat2, D3ZI76); 1-acylglycerol-3-phosphate O-acyltransferase 1; Lipin 2; Diacylglycerol O-acyltransferase 1 (Dgat1, Q9ERM3)

Metabolites:
Coenzyme A; DG(18:3(6Z,9Z,12Z)/20:3(5Z,8Z,11Z)/0:0); Dihydroxyacetone phosphate; Glycerol 3-phosphate; Hydrogen Ion; LPA(18:3(6Z,9Z,12Z)/0:0); Meadoyl-CoA; NAD; NADH; PA(18:3(6Z,9Z,12Z)/20:3(5Z,8Z,11Z)); Phosphate; TG(18:3(6Z,9Z,12Z)/20:3(5Z,8Z,11Z)/24:0); Tetracosanoyl-CoA; Water; gamma-Linolenoyl-CoA

Reactions:
1. NADH + Dihydroxyacetone phosphate + Hydrogen Ion => NAD + Glycerol 3-phosphate; enzyme: Glycerol-3-phosphate dehydrogenase [NAD(+)], cytoplasmic (Gpd1l)
2. gamma-Linolenoyl-CoA + Glycerol 3-phosphate => Coenzyme A + LPA(18:3(6Z,9Z,12Z)/0:0); enzyme: Glycerol-3-phosphate acyltransferase 2, mitochondrial (Gpat2)
3. Transport: LPA(18:3(6Z,9Z,12Z)/0:0) [Mitochondrial Outer Membrane] => LPA(18:3(6Z,9Z,12Z)/0:0) [Endoplasmic Reticulum Membrane]
4. LPA(18:3(6Z,9Z,12Z)/0:0) + Meadoyl-CoA => Coenzyme A + PA(18:3(6Z,9Z,12Z)/20:3(5Z,8Z,11Z)); enzyme: 1-acylglycerol-3-phosphate O-acyltransferase 1
5. Water + PA(18:3(6Z,9Z,12Z)/20:3(5Z,8Z,11Z)) => DG(18:3(6Z,9Z,12Z)/20:3(5Z,8Z,11Z)/0:0) + Phosphate; enzyme: Lipin 2
6. Tetracosanoyl-CoA + DG(18:3(6Z,9Z,12Z)/20:3(5Z,8Z,11Z)/0:0) => Coenzyme A + TG(18:3(6Z,9Z,12Z)/20:3(5Z,8Z,11Z)/24:0); enzyme: Diacylglycerol O-acyltransferase (Dgat1)

Linked pathways:
Glycolysis via Dihydroxyacetone phosphate